Chloroalkane and chloroalkene degradation - Yersinia pestis Angola
KEGG pathway ypg00625
Organism: Yersinia pestis Angola (Prokaryotes > Bacteria > Enterobacteria > Yersinia)
The steps and any description are KEGG's general ones. This genome's genes are matched to them by orthology.
Class: Metabolism > Xenobiotics biodegradation and metabolism

[Reactions]
- trans-3-Chloro-2-propene-1-ol => trans-3-Chloroallyl aldehyde. trans-3-Chloro-2-propene-1-ol + NAD+ <=> trans-3-Chloroallyl aldehyde + NADH + H+ (R05233, EC 1.1.1.1). Catalysed by S-(hydroxymethyl)glutathione dehydrogenase / alcohol dehydrogenase: YpAngola_A3011; acetaldehyde dehydrogenase / alcohol dehydrogenase: adhE (YpAngola_A2165).
- cis-3-Chloro-2-propene-1-ol => cis-3-Chloroallyl aldehyde. cis-3-Chloro-2-propene-1-ol + NAD+ <=> cis-3-Chloroallyl aldehyde + NADH + H+ (R05234, EC 1.1.1.1). Catalysed by S-(hydroxymethyl)glutathione dehydrogenase / alcohol dehydrogenase: YpAngola_A3011; acetaldehyde dehydrogenase / alcohol dehydrogenase: adhE.
